A KEGG organism pathway
Organism: Numida meleagris (helmeted guineafowl) (Eukaryotes > Animals > Birds > Galliformes) (part 2 of 3)
Genes are placed on KEGG's reference pathway by orthology. The organism may not use every step.

[Further reactions]
- L-Aspartate <=> Oxaloacetate. L-Aspartate + 2-Oxoglutarate <=> Oxaloacetate + L-Glutamate (R00355, EC 2.6.1.1). Catalysed by aspartate aminotransferase, cytoplasmic: GOT1; aspartate aminotransferase, mitochondrial: GOT2.
- Pyruvate <=> Phosphoenolpyruvate. ATP + Pyruvate <=> ADP + Phosphoenolpyruvate (R00200, EC 2.7.1.40). Catalysed by pyruvate kinase: PKM (110403600).
- Pyruvate <=> Acetyl-CoA. Pyruvate + CoA + NAD+ <=> Acetyl-CoA + CO2 + NADH + H+ (R00209, EC 1.2.1.104). Catalysed by pyruvate dehydrogenase E1 component subunit alpha: PDHA1 (110404675); pyruvate dehydrogenase E1 component subunit beta: PDHB (110404667); dihydrolipoyl dehydrogenase: DLD; pyruvate dehydrogenase E2 component (dihydrolipoyllysine-residue acetyltransferase): DLAT (110387572).
- Oxaloacetate <=> Phosphoenolpyruvate. GTP + Oxaloacetate <=> GDP + Phosphoenolpyruvate + CO2 (R00431, EC 4.1.1.32). Catalysed by phosphoenolpyruvate carboxykinase (GTP): PCK1 (110408320).
- Oxaloacetate <=> Phosphoenolpyruvate. ITP + Oxaloacetate <=> IDP + Phosphoenolpyruvate + CO2 (R00726, EC 4.1.1.32). Catalysed by phosphoenolpyruvate carboxykinase (GTP): PCK1.
- Sinapyl alcohol <=> Syringyl lignin (R03919, EC 1.11.1.7). Catalysed by peroxiredoxin 6: PRDX6 (110402548).
- 3,4-Dihydroxy-L-phenylalanine <=> Dopamine. 3,4-Dihydroxy-L-phenylalanine <=> Dopamine + CO2 (R02080, EC 4.1.1.28). Catalysed by aromatic-L-amino-acid/L-tryptophan decarboxylase: DDC.
- Dopamine <=> 3,4-Dihydroxyphenylacetaldehyde. Dopamine + H2O + Oxygen <=> 3,4-Dihydroxyphenylacetaldehyde + Ammonia + Hydrogen peroxide (R04300, EC 1.4.3.21, 1.4.3.4). Catalysed by monoamine oxidase: 110403719, 110403733; primary-amine oxidase: 110388556.
- L-Tyrosine <=> 3-(4-Hydroxyphenyl)pyruvate. L-Tyrosine + H2O + Oxygen <=> 3-(4-Hydroxyphenyl)pyruvate + Ammonia + Hydrogen peroxide (R00729, EC 1.4.3.2). Catalysed by L-amino-acid oxidase: IL4I1 (110406676).
- L-Tyrosine <=> 3,4-Dihydroxy-L-phenylalanine. L-Tyrosine + Oxygen <=> 3,4-Dihydroxy-L-phenylalanine + H2O (R00731, EC 1.14.18.1). Catalysed by tyrosinase: TYR (110390794).
- L-Tyrosine <=> 3-(4-Hydroxyphenyl)pyruvate. L-Tyrosine + 2-Oxoglutarate <=> 3-(4-Hydroxyphenyl)pyruvate + L-Glutamate (R00734, EC 2.6.1.1, 2.6.1.5). Catalysed by tyrosine aminotransferase: TAT; aspartate aminotransferase, cytoplasmic: GOT1; aspartate aminotransferase, mitochondrial: GOT2.
- L-Tyrosine <=> Tyramine. L-Tyrosine <=> Tyramine + CO2 (R00736, EC 4.1.1.28). Catalysed by aromatic-L-amino-acid/L-tryptophan decarboxylase: DDC.
- Tyramine <=> Dopamine. Tyramine + Oxygen + NADH + H+ <=> Dopamine + NAD+ + H2O (R02383, EC 1.14.18.1). Catalysed by tyrosinase: TYR.
- L-Tyrosine <=> 3,4-Dihydroxy-L-phenylalanine. L-Tyrosine + Tetrahydrobiopterin + Oxygen <=> 3,4-Dihydroxy-L-phenylalanine + 4a-Hydroxytetrahydrobiopterin (R07212, EC 1.14.16.2). Catalysed by tyrosine 3-monooxygenase: 110398023, TH (110401820).
- Coniferyl alcohol <=> Guaiacyl lignin (R02596, EC 1.11.1.7). Catalysed by peroxiredoxin 6: PRDX6.
- 4-Coumaryl alcohol <=> p-Hydroxyphenyl lignin (R04007, EC 1.11.1.7). Catalysed by peroxiredoxin 6: PRDX6.
- Dimethylallyl diphosphate <=> tRNA containing 6-isopentenyladenosine. Dimethylallyl diphosphate + tRNA adenine <=> Diphosphate + tRNA containing 6-isopentenyladenosine (R01122, EC 2.5.1.75). Catalysed by tRNA dimethylallyltransferase: TRIT1 (110387329).
- Menaquinone <=> Menaquinol. Menaquinone + H+ + NADH <=> Menaquinol + NAD+ (R02964, EC 1.6.5.2). Catalysed by NAD(P)H dehydrogenase (quinone): NQO1 (110404159).
- Menaquinol <=> 2,3-Epoxymenaquinone. 2,3-Epoxymenaquinone + Gla protein + H2O <=> Menaquinol + Gla protein precursor + CO2 + Oxygen (R09991, EC 4.1.1.90). Catalysed by vitamin K-dependent gamma-carboxylase: GGCX (110387173).
- Menaquinone <=> 2,3-Epoxymenaquinone. 2,3-Epoxymenaquinone + Dithiothreitol <=> Menaquinone + Oxidized dithiothreitol + H2O (R09992, EC 1.17.4.4). Catalysed by vitamin-K-epoxide reductase (warfarin-sensitive): 110391899, VKORC1L1 (110407843).
- Phylloquinol <=> Phylloquinone. Phylloquinone + NADH + H+ <=> Phylloquinol + NAD+ (R03816, EC 1.6.5.2). Catalysed by NAD(P)H dehydrogenase (quinone): NQO1.
- Phylloquinone <=> Vitamin K1 epoxide. Phylloquinone + Oxidized dithiothreitol + H2O <=> Vitamin K1 epoxide + Dithiothreitol (R03511, EC 1.17.4.4). Catalysed by vitamin-K-epoxide reductase (warfarin-sensitive): 110391899, VKORC1L1.
- Phylloquinol <=> Vitamin K1 epoxide. Gla protein + Vitamin K1 epoxide + H2O <=> Gla protein precursor + Phylloquinol + CO2 + Oxygen (R05144, EC 4.1.1.90). Catalysed by vitamin K-dependent gamma-carboxylase: GGCX.
- L-Histidine <=> Histamine. L-Histidine <=> Histamine + CO2 (R01167, EC 4.1.1.22). Catalysed by histidine decarboxylase: HDC (110403614).
- 2-Oxoglutarate <=> Succinyl-CoA. 2-Oxoglutarate + CoA + NAD+ <=> Succinyl-CoA + CO2 + NADH + H+ (R08549, EC 1.2.1.105). Catalysed by 2-oxoglutarate dehydrogenase E1 component: OGDH (110387107), OGDHL (110400201); dihydrolipoyl dehydrogenase: DLD; 2-oxoglutarate dehydrogenase E2 component (dihydrolipoamide succinyltransferase): DLST (110401230).
- L-Glutamate <=> L-Glutamyl 5-phosphate. ATP + L-Glutamate <=> ADP + L-Glutamyl 5-phosphate (R00239, EC 2.7.2.11). Catalysed by delta-1-pyrroline-5-carboxylate synthetase: ALDH18A1 (110399696).
- Uroporphyrinogen I <=> Coproporphyrinogen I. Uroporphyrinogen I <=> Coproporphyrinogen I + 4 CO2 (R04972, EC 4.1.1.37). Catalysed by uroporphyrinogen decarboxylase: UROD.
- Heme <=> Biliverdin. Heme + 3 [Reduced NADPH---hemoprotein reductase] + 3 Oxygen <=> Biliverdin + CO + Fe2+ + 3 [Oxidized NADPH---hemoprotein reductase] + 3 H2O (R00311, EC 1.14.14.18). Catalysed by heme oxygenase 1: HMOX1 (110393409); heme oxygenase 2: HMOX2 (110405969).
- Heme <=> Heme O. Heme + H2O + trans,trans-Farnesyl diphosphate <=> Heme O + Diphosphate (R07411, EC 2.5.1.141). Catalysed by heme o synthase: 110407476.
- Heme O <=> Heme A. Heme O + H2O + 2 Acceptor <=> Heme A + 2 Reduced acceptor (R07412, EC 1.17.99.9). Catalysed by heme a synthase: COX15 (110399791).
- 3-Phospho-D-glycerate <=> 3-Phospho-D-glyceroyl phosphate. ATP + 3-Phospho-D-glycerate <=> ADP + 3-Phospho-D-glyceroyl phosphate (R01512, EC 2.7.2.3). Catalysed by phosphoglycerate kinase: PGK1 (110402983).
- 3-Phospho-D-glycerate <=> 3-Phosphonooxypyruvate. 3-Phospho-D-glycerate + NAD+ <=> 3-Phosphonooxypyruvate + NADH + H+ (R01513, EC 1.1.1.95). Catalysed by D-3-phosphoglycerate dehydrogenase / 2-oxoglutarate reductase: PHGDH (110402207).
- L-Serine <=> Pyruvate. L-Serine <=> Pyruvate + Ammonia (R00220, EC 4.3.1.17, 4.3.1.19). Catalysed by threonine dehydratase: 110399780; L-serine/L-threonine ammonia-lyase: SDSL (110406536).
- L-Serine <=> O-Phospho-L-serine. O-Phospho-L-serine + H2O <=> L-Serine + Orthophosphate (R00582, EC 3.1.3.3). Catalysed by phosphoserine phosphatase: PSPH (110407842).
- O-Phospho-L-serine <=> 3-Phosphonooxypyruvate. O-Phospho-L-serine + 2-Oxoglutarate <=> 3-Phosphonooxypyruvate + L-Glutamate (R04173, EC 2.6.1.52). Catalysed by phosphoserine aminotransferase: PSAT1 (110390083).
- L-Serine <=> L-Cysteine. L-Serine + Hydrogen sulfide <=> L-Cysteine + H2O (R00891, EC 4.2.1.22). Catalysed by cystathionine beta-synthase: 110403445, 110403453.
- L-Serine <=> L-Cystathionine. L-Serine + L-Homocysteine <=> L-Cystathionine + H2O (R01290, EC 4.2.1.22). Catalysed by cystathionine beta-synthase: 110403445, 110403453.
- L-Cystathionine <=> L-Cysteine. L-Cystathionine + H2O <=> L-Cysteine + Ammonia + 2-Oxobutanoate (R01001, EC 4.4.1.1). Catalysed by cystathionine gamma-lyase: CTH (110402777).
- L-Cystathionine <=> L-Homocysteine. L-Cystathionine + H2O <=> L-Homocysteine + Ammonia + Pyruvate (R01286, EC 4.4.1.13). Catalysed by kynurenine---oxoglutarate transaminase / cysteine-S-conjugate beta-lyase / glutamine---phenylpyruvate transaminase: KYAT3 (110402407), KYAT1 (110407085).
- L-Homocysteine <=> L-Methionine. 5-Methyltetrahydrofolate + L-Homocysteine <=> Tetrahydrofolate + L-Methionine (R00946, EC 2.1.1.13). Catalysed by 5-methyltetrahydrofolate--homocysteine methyltransferase: MTR (110395569).
- 2-Oxo-5-methylthiopentanoic acid <=> Homomethionine. 2-Oxo-5-methylthiopentanoic acid + L-Amino acid <=> Homomethionine + 2-Oxo acid (R08622, EC 2.6.1.-). Catalysed by branched-chain amino acid aminotransferase: 110391357, BCAT1.
- L-Homocysteine <=> L-Methionine. Betaine + L-Homocysteine <=> N,N-Dimethylglycine + L-Methionine (R02821, EC 2.1.1.5). Catalysed by betaine-homocysteine S-methyltransferase: 110389382.
- D-Glycerate <=> 2-Phospho-D-glycerate. D-Glycerate + ATP <=> 2-Phospho-D-glycerate + ADP (R08572, EC 2.7.1.165). Catalysed by glycerate 2-kinase: GLYCTK (110404649).
- 2-Phospho-D-glycerate <=> Phosphoenolpyruvate. 2-Phospho-D-glycerate <=> Phosphoenolpyruvate + H2O (R00658, EC 4.2.1.11). Catalysed by enolase 1/2/3: ENO2 (110398338), ENO1 (110408555); enolase 4: ENO4 (110399498).
- 2-Phospho-D-glycerate <=> 3-Phospho-D-glycerate (R01518, EC 5.4.2.11). Catalysed by 2,3-bisphosphoglycerate-dependent phosphoglycerate mutase: PGAM1 (110400347); bisphosphoglycerate/phosphoglycerate mutase: BPGM (110395716).
- Ammonia <=> L-Glutamine. L-Glutamine + H2O <=> L-Glutamate + Ammonia (R00256, EC 3.5.1.2, 6.3.5.5). Catalysed by glutaminase: GLS (110399459); carbamoyl-phosphate synthase / aspartate carbamoyltransferase / dihydroorotase: CAD.
- L-Proline <=> (S)-1-Pyrroline-5-carboxylate. L-Proline + NAD+ <=> (S)-1-Pyrroline-5-carboxylate + NADH + H+ (R01248, EC 1.5.1.2). Catalysed by pyrroline-5-carboxylate reductase: PYCR3 (110394050), PYCR1 (110407304).
- L-Proline <=> (S)-1-Pyrroline-5-carboxylate. L-Proline + NADP+ <=> (S)-1-Pyrroline-5-carboxylate + NADPH + H+ (R01251, EC 1.5.1.2). Catalysed by pyrroline-5-carboxylate reductase: PYCR3, PYCR1.
- L-Proline <=> (S)-1-Pyrroline-5-carboxylate. L-Proline + Quinone <=> (S)-1-Pyrroline-5-carboxylate + Hydroquinone (R01253, EC 1.5.5.2). Catalysed by proline dehydrogenase: 110406451.
- ATP + Glycerol <=> ADP + sn-Glycerol 3-phosphate (R00847, EC 2.7.1.30). Catalysed by glycerol kinase: GK (110404206).
- ATP + Glycerone <=> ADP + Glycerone phosphate (R01011, EC 2.7.1.29). Catalysed by triose/dihydroxyacetone kinase / FAD-AMP lyase (cyclizing): TKFC (110400834).
- ADP <=> ATP. ATP + H2O <=> ADP + Orthophosphate (R00086, EC 3.6.1.15, 3.6.1.5, 3.6.1.-). Catalysed by adenosinetriphosphatase: ENTPD2 (110407102); apyrase: ENTPD3 (110393876), ENTPD1 (110399890), 110406879, 110406881, 110406882; nucleoside-triphosphatase: NTPCR (110396114).
- ATP + 1-Acylglycerol <=> ADP + 1-Acyl-sn-glycerol 3-phosphate (R02757, EC 2.7.1.94). Catalysed by acylglycerol kinase: AGK (110394563).
- Links 1-Acylglycerol and Glycerol. 1-Acylglycerol + H2O <=> Glycerol + Fatty acid (R01351, EC 3.1.1.23). Catalysed by acylglycerol lipase: MGLL (110404703).
- Links Glycerol and D-Glyceraldehyde. Glycerol + NAD+ <=> D-Glyceraldehyde + NADH + H+ (R01036, EC 1.1.1.21). Catalysed by aldehyde reductase: 110395690, 110395697, 110395703, 110395770.
- Links D-Glyceraldehyde and D-Glycerate. D-Glyceraldehyde + NAD+ + H2O <=> D-Glycerate + NADH + H+ (R01752, EC 1.2.1.3). Catalysed by aldehyde dehydrogenase (NAD+): ALDH2, ALDH3A2; aldehyde dehydrogenase family 9 member A1: ALDH9A1; aldehyde dehydrogenase family 7 member A1: ALDH7A1.
- Links Glycerol and Triacylglycerol. Glycerol + Fatty acid <=> Triacylglycerol (R01350, EC 3.1.1.34). Catalysed by lipoprotein lipase: LPL (110389877).
- Links Triacylglycerol and 1,2-Diacyl-sn-glycerol. Triacylglycerol + H2O <=> 1,2-Diacyl-sn-glycerol + Fatty acid (R02250, EC 3.1.1.3). Catalysed by bile salt-stimulated lipase: 110406745, 110406746; pancreatic triacylglycerol lipase: 110400339; pancreatic lipase-related protein 3: 110399586, 110400525; patatin-like phospholipase domain-containing protein 2: 110396835, PNPLA2 (110401530); hepatic triacylglycerol lipase: LIPC (110403589); endothelial lipase: LIPG (110390086).
- 1,2-Diacyl-sn-glycerol <=> Phosphatidate. Phosphatidate + H2O <=> 1,2-Diacyl-sn-glycerol + Orthophosphate (R02239, EC 3.1.3.4). Catalysed by phospholipid phosphatase: PLPP2 (110388949), PLPP1 (110389343), PLPP3 (110402871); phosphatidate phosphatase LPIN: LPIN2 (110393461), LPIN1 (110396038); diacylglycerol diphosphate phosphatase / phosphatidate phosphatase: PLPP5 (110387059), PLPP4 (110400461).
- Phosphatidylserine <=> Phosphatidylethanolamine. Phosphatidylserine <=> Phosphatidylethanolamine + CO2 (R02055, EC 4.1.1.65). Catalysed by phosphatidylserine decarboxylase: PISD (110406554).
- Phosphatidylethanolamine <=> Phosphatidate. Phosphatidylethanolamine + H2O <=> Ethanolamine + Phosphatidate (R02051, EC 3.1.4.4). Catalysed by phospholipase D1/2: PLD1 (110397970); phospholipase D3/4: PLD4 (110401703).
- Phosphatidate <=> CDP-diacylglycerol. CTP + Phosphatidate <=> Diphosphate + CDP-diacylglycerol (R01799, EC 2.7.7.41). Catalysed by phosphatidate cytidylyltransferase: CDS2 (110387206), CDS1 (110397930).
- Phosphatidylcholine <=> Phosphatidate. Phosphatidylcholine + H2O <=> Phosphatidate + Choline (R01310, EC 3.1.4.4). Catalysed by phospholipase D1/2: PLD1; phospholipase D3/4: PLD4.
- Phosphatidate <=> 1-Acyl-sn-glycerol 3-phosphate. Phosphatidate + CoA <=> 1-Acyl-sn-glycerol 3-phosphate + Acyl-CoA (R02241, EC 2.3.1.51). Catalysed by lysophosphatidate acyltransferase: 110388592, AGPAT2 (110406733), 110407961; lysocardiolipin and lysophospholipid acyltransferase: LCLAT1 (110395404); lysophospholipid acyltransferase 1/2: MBOAT1 (110393863), MBOAT2 (110396091); lysophosphatidic acid acyltransferase / lysophosphatidylinositol acyltransferase: AGPAT4 (110395419), AGPAT3 (110403581); lysophosphatidiate acyltransferase: AGPAT5 (110395904).
- 1,2-Diacyl-sn-glycerol <=> Phosphatidate. ATP + 1,2-Diacyl-sn-glycerol <=> ADP + Phosphatidate (R02240, EC 2.7.1.107). Catalysed by diacylglycerol kinase (ATP): DGKH (110387198), DGKQ (110389485), 110392029, DGKB (110394374), DGKI (110394602), DGKD (110397911), DGKG (110398407), DGKZ (110400958), DGKK (110403346), DGKE (110407234).
- Links Triacylglycerol and 1,2-Diacyl-sn-glycerol. Triacylglycerol + CoA <=> 1,2-Diacyl-sn-glycerol + Acyl-CoA (R02251, EC 2.3.1.20). Catalysed by diacylglycerol O-acyltransferase 2: DGAT2 (110392121), 110403393.
- Phosphatidylcholine <=> (9Z,12Z,15Z)-Octadecatrienoic acid. Phosphatidylcholine + H2O <=> 1-Acyl-sn-glycero-3-phosphocholine + (9Z,12Z,15Z)-Octadecatrienoic acid (R07859, EC 3.1.1.4). Catalysed by secretory phospholipase A2: 110386986, 110386987, PLA2G12A (110398621), 110399689, PLA2G12B (110400253), PLA2G10 (110405684), PLA2G3 (110406224), 110406422, 110406423, PROCA1 (110407907), 110408501, 110408502; phospholipase B1, membrane-associated: PLB1 (110396340); cytosolic phospholipase A2: 110401265, 110401489, 110401490, 110401665, 110401676, 110401864, 110401865, PLA2G4F (110401871), 110401872, PLA2G4A (110402446); calcium-independent phospholipase A2: PLA2G6 (110392785).
- Phosphatidylethanolamine <=> 1,2-Diacyl-sn-glycerol. Phosphatidylethanolamine + H2O <=> 1,2-Diacyl-sn-glycerol + Ethanolamine phosphate (R02052, EC 3.1.4.62). Catalysed by sphingomyelin synthase / ceramide phosphoethanolamine synthase / phosphatidylethanolamine phospholipase C: SGMS1 (110390482), SGMS2 (110398348); ceramide phosphoethanolamine synthase / phosphatidylethanolamine phospholipase C: SAMD8 (110399894).
- Phosphatidylethanolamine <=> Phosphatidyl-N-methylethanolamine. S-Adenosyl-L-methionine + Phosphatidylethanolamine <=> S-Adenosyl-L-homocysteine + Phosphatidyl-N-methylethanolamine (R02056, EC 2.1.1.17). Catalysed by phosphatidylethanolamine/phosphatidyl-N-methylethanolamine N-methyltransferase: PEMT (110405705).
- Phosphatidyl-N-methylethanolamine <=> Phosphatidyl-N-dimethylethanolamine. S-Adenosyl-L-methionine + Phosphatidyl-N-methylethanolamine <=> S-Adenosyl-L-homocysteine + Phosphatidyl-N-dimethylethanolamine (R03424, EC 2.1.1.71). Catalysed by phosphatidylethanolamine/phosphatidyl-N-methylethanolamine N-methyltransferase: PEMT.
- Phosphatidyl-N-dimethylethanolamine <=> Phosphatidylcholine. S-Adenosyl-L-methionine + Phosphatidyl-N-dimethylethanolamine <=> S-Adenosyl-L-homocysteine + Phosphatidylcholine (R01320, EC 2.1.1.71). Catalysed by phosphatidylethanolamine/phosphatidyl-N-methylethanolamine N-methyltransferase: PEMT.
- Phosphatidylethanolamine <=> 1,2-Diacyl-sn-glycerol. CDP-ethanolamine + 1,2-Diacyl-sn-glycerol <=> CMP + Phosphatidylethanolamine (R02057, EC 2.7.8.1). Catalysed by ethanolaminephosphotransferase: 110393974, SELENOI (110395784); choline/ethanolamine phosphotransferase: CEPT1 (110388353).
- Phosphatidylserine <=> Phosphatidylethanolamine. Phosphatidylethanolamine + L-Serine <=> Phosphatidylserine + Ethanolamine (R07376, EC 2.7.8.29). Catalysed by phosphatidylserine synthase 2: PTDSS2 (110401132).
- ADP <=> ATP. ATP + NDP <=> ADP + Nucleoside triphosphate (R00331, EC 2.7.4.6). Catalysed by nucleoside-diphosphate kinase: NME6 (110392176), NME7 (110399934), 110405774, NME3 (110405775), NME2 (110407150), 110407151; adenylate/nucleoside-diphosphate kinase: AK9 (110395424).
- L-Ornithine <=> L-Glutamate 5-semialdehyde. L-Ornithine + 2-Oxoglutarate <=> L-Glutamate 5-semialdehyde + L-Glutamate (R00667, EC 2.6.1.13). Catalysed by ornithine--oxo-acid transaminase: OAT (110399980).
- L-Glutamate 5-semialdehyde <=> L-Glutamyl 5-phosphate. L-Glutamate 5-semialdehyde + Orthophosphate + NADP+ <=> L-Glutamyl 5-phosphate + NADPH + H+ (R03313, EC 1.2.1.41). Catalysed by delta-1-pyrroline-5-carboxylate synthetase: ALDH18A1.
- L-Ornithine <=> Putrescine. L-Ornithine <=> Putrescine + CO2 (R00670, EC 4.1.1.17). Catalysed by ornithine decarboxylase: ODC1 (110395498).
- N-Methylputrescine <=> 1-Methylpyrrolinium. N-Methylputrescine + Oxygen + H+ <=> 1-Methylpyrrolinium + Hydrogen peroxide + Ammonia (R04027, EC 1.4.3.21). Catalysed by primary-amine oxidase: 110388556.
- S-Adenosylmethioninamine + Putrescine <=> Spermidine. S-Adenosylmethioninamine + Putrescine <=> 5'-Methylthioadenosine + Spermidine (R01920, EC 2.5.1.16). Catalysed by spermidine synthase: SRM (110408594).
- sn-Glycerol 3-phosphate <=> Glycerone phosphate. sn-Glycerol 3-phosphate + NAD+ <=> Glycerone phosphate + NADH + H+ (R00842, EC 1.1.1.8). Catalysed by glycerol-3-phosphate dehydrogenase (NAD+): GPD1 (110389243), GPD1L (110393906), 110399239.
- sn-Glycerol 3-phosphate <=> Glycerone phosphate. sn-Glycerol 3-phosphate + FAD <=> Glycerone phosphate + FADH2 (R00848, EC 1.1.5.3). Catalysed by glycerol-3-phosphate dehydrogenase: GPD2 (110399588).
- sn-Glycerol 3-phosphate <=> 1-Acyl-sn-glycerol 3-phosphate. sn-Glycerol 3-phosphate + Acyl-CoA <=> 1-Acyl-sn-glycerol 3-phosphate + CoA (R00851, EC 2.3.1.15). Catalysed by glycerol-3-phosphate O-acyltransferase 1/2: GPAT2 (110387178), GPAM (110399952); glycerol-3-phosphate O-acyltransferase 3/4: GPAT4 (110387097), GPAT3 (110398401), 110399072.
- D-Ribulose 5-phosphate <=> D-Xylulose 5-phosphate (R01529, EC 5.1.3.1). Catalysed by ribulose-phosphate 3-epimerase: RPE (110399226).
- 4-Hydroxy-3-polyprenylbenzoate <=> 3,4-Dihydroxy-5-polyprenylbenzoate. 4-Hydroxy-3-polyprenylbenzoate + 2 Reduced [2Fe-2S] ferredoxin + Oxygen + 2 H+ <=> 3,4-Dihydroxy-5-polyprenylbenzoate + 2 Oxidized [2Fe-2S] ferredoxin + H2O (R08770, EC 1.14.15.45). Catalysed by 4-hydroxy-3-polyprenylbenzoate 5-hydroxylase / 2-methoxy-6-polyprenylphenol 4-hydroxylase: COQ6 (110400921).
- 3,4-Dihydroxy-5-polyprenylbenzoate <=> 3-Methoxy-4-hydroxy-5-polyprenylbenzoate. 3,4-Dihydroxy-5-polyprenylbenzoate + S-Adenosyl-L-methionine <=> 3-Methoxy-4-hydroxy-5-polyprenylbenzoate + S-Adenosyl-L-homocysteine (R08771, EC 2.1.1.114). Catalysed by polyprenyldihydroxybenzoate methyltransferase / 3-demethylubiquinol 3-O-methyltransferase: COQ3 (110395375).
- 3-Methoxy-4-hydroxy-5-polyprenylbenzoate <=> 2-Polyprenyl-6-methoxyphenol. 3-Methoxy-4-hydroxy-5-polyprenylbenzoate <=> 2-Polyprenyl-6-methoxyphenol + CO2 (R08772, EC 4.1.1.130). Catalysed by 4-hydroxy-3-methoxy-5-polyprenylbenzoate decarboxylase: COQ4 (110407069).
- 2-Polyprenyl-6-methoxyphenol <=> 2-Polyprenyl-6-methoxy-1,4-benzoquinone. 2-Polyprenyl-6-methoxyphenol + Oxygen <=> 2-Polyprenyl-6-methoxy-1,4-benzoquinone + H2O (R08773, EC 1.14.13.-). Catalysed by 4-hydroxy-3-polyprenylbenzoate 5-hydroxylase / 2-methoxy-6-polyprenylphenol 4-hydroxylase: COQ6.
- 2-Polyprenyl-6-methoxy-1,4-benzoquinone <=> 2-Polyprenyl-3-methyl-6-methoxy-1,4-benzoquinone. 2-Polyprenyl-6-methoxy-1,4-benzoquinone + S-Adenosyl-L-methionine <=> 2-Polyprenyl-3-methyl-6-methoxy-1,4-benzoquinone + S-Adenosyl-L-homocysteine (R08774). Catalysed by 2-methoxy-6-polyprenyl-1,4-benzoquinol methylase: COQ5.
- 2-Polyprenyl-3-methyl-6-methoxy-1,4-benzoquinone <=> 2-Polyprenyl-3-methyl-5-hydroxy-6-methoxy-1,4-benzoquinone. 2-Polyprenyl-3-methyl-6-methoxy-1,4-benzoquinone + Reduced acceptor + Oxygen <=> 2-Polyprenyl-3-methyl-5-hydroxy-6-methoxy-1,4-benzoquinone + Acceptor + H2O (R08775, EC 1.14.13.-). Catalysed by 3-demethoxyubiquinol 3-hydroxylase: COQ7.
- 2-Polyprenyl-3-methyl-5-hydroxy-6-methoxy-1,4-benzoquinone <=> Ubiquinone. 2-Polyprenyl-3-methyl-5-hydroxy-6-methoxy-1,4-benzoquinone + S-Adenosyl-L-methionine <=> Ubiquinone + S-Adenosyl-L-homocysteine (R08781, EC 2.1.1.64). Catalysed by polyprenyldihydroxybenzoate methyltransferase / 3-demethylubiquinol 3-O-methyltransferase: COQ3.
- 2-Polyprenyl-3-methyl-6-methoxy-1,4-benzoquinone <=> 2-Polyprenyl-3-methyl-5-hydroxy-6-methoxy-1,4-benzoquinone. 2-Polyprenyl-3-methyl-6-methoxy-1,4-benzoquinone + NADH + Oxygen <=> 2-Polyprenyl-3-methyl-5-hydroxy-6-methoxy-1,4-benzoquinone + NAD+ + H2O (R13408, EC 1.14.13.253). Catalysed by 3-demethoxyubiquinone 3-hydroxylase (NADH): COQ7.
- D-Fructose 6-phosphate <=> D-Fructose 1,6-bisphosphate. ATP + D-Fructose 6-phosphate <=> ADP + D-Fructose 1,6-bisphosphate (R00756, EC 2.7.1.11). Catalysed by 6-phosphofructokinase 1: PFKM (110390893), PFKP (110393168), PFKL (110398900).
- D-Fructose 1,6-bisphosphate <=> Glycerone phosphate + D-Glyceraldehyde 3-phosphate (R01068, EC 4.1.2.13). Catalysed by fructose-bisphosphate aldolase, class I: ALDOB (110389653), ALDOC (110407686).
- D-Glyceraldehyde 3-phosphate <=> Glycerone phosphate (R01015, EC 5.3.1.1). Catalysed by triosephosphate isomerase (TIM): TPI1 (110398360).
- D-Glyceraldehyde 3-phosphate <=> 3-Phospho-D-glyceroyl phosphate. D-Glyceraldehyde 3-phosphate + Orthophosphate + NAD+ <=> 3-Phospho-D-glyceroyl phosphate + NADH + H+ (R01061, EC 1.2.1.12). Catalysed by glyceraldehyde 3-phosphate dehydrogenase (phosphorylating): GAPDH (110398687).
- D-Glyceraldehyde 3-phosphate + D-Fructose 6-phosphate <=> D-Erythrose 4-phosphate + D-Xylulose 5-phosphate. D-Fructose 6-phosphate + D-Glyceraldehyde 3-phosphate <=> D-Erythrose 4-phosphate + D-Xylulose 5-phosphate (R01067, EC 2.2.1.1). Catalysed by transketolase: TKT (110404685).
- D-Glyceraldehyde 3-phosphate + Sedoheptulose 7-phosphate <=> D-Xylulose 5-phosphate + D-Ribose 5-phosphate. Sedoheptulose 7-phosphate + D-Glyceraldehyde 3-phosphate <=> D-Ribose 5-phosphate + D-Xylulose 5-phosphate (R01641, EC 2.2.1.1). Catalysed by transketolase: TKT.
- D-Ribose 5-phosphate <=> 5-Phospho-alpha-D-ribose 1-diphosphate. ATP + D-Ribose 5-phosphate <=> AMP + 5-Phospho-alpha-D-ribose 1-diphosphate (R01049, EC 2.7.6.1). Catalysed by ribose-phosphate pyrophosphokinase: PRPS1 (110403246), PRPS2 (110405312).
- D-Ribose 5-phosphate <=> D-Ribulose 5-phosphate (R01056, EC 5.3.1.6). Catalysed by ribose 5-phosphate isomerase A: RPIA (110397615).
- D-Glyceraldehyde 3-phosphate + Sedoheptulose 7-phosphate <=> D-Erythrose 4-phosphate + D-Fructose 6-phosphate. Sedoheptulose 7-phosphate + D-Glyceraldehyde 3-phosphate <=> D-Erythrose 4-phosphate + D-Fructose 6-phosphate (R08575, EC 2.2.1.2). Catalysed by transaldolase: TALDO1 (110401920).
- D-Fructose 6-phosphate <=> D-Fructose 1,6-bisphosphate. D-Fructose 1,6-bisphosphate + H2O <=> D-Fructose 6-phosphate + Orthophosphate (R00762, EC 3.1.3.11). Catalysed by fructose-1,6-bisphosphatase I: 110390078, 110390208.
- L-2-Aminoadipate <=> 2-Oxoadipate. L-2-Aminoadipate + 2-Oxoglutarate <=> 2-Oxoadipate + L-Glutamate (R01939, EC 2.6.1.39). Catalysed by kynurenine/2-aminoadipate aminotransferase: AADAT (110398293).
- 2-Oxoadipate <=> Glutaryl-CoA. 2-Oxoadipate + CoA + NAD+ <=> Glutaryl-CoA + CO2 + NADH + H+ (R01933, EC 1.2.1.-). Catalysed by dihydrolipoyl dehydrogenase: DLD; 2-oxoglutarate dehydrogenase E2 component (dihydrolipoamide succinyltransferase): DLST; 2-oxoadipate dehydrogenase E1 component: DHTKD1 (110392260).
- Glutaryl-CoA <=> Crotonoyl-CoA. Glutaryl-CoA + Electron-transferring flavoprotein <=> Crotonoyl-CoA + Reduced electron-transferring flavoprotein + CO2 (R02488, EC 1.3.8.6). Catalysed by glutaryl-CoA dehydrogenase: GCDH (110391182).

This pathway is Biosynthesis of secondary metabolites - Numida meleagris (helmeted guineafowl).
KEGG pathway nmel01110
